# Biosynthesis of secondary metabolites - Paucibacter sediminis (part 2 of 2)
KEGG pathway pais01110
Organism: Paucibacter sediminis (Prokaryotes > Bacteria > Betaproteobacteria > Roseateles)
Genes are placed on KEGG's reference pathway by orthology. The organism may not use every step.
Only part of this genome's gene assignments is listed here.

## Further reactions
- Anthraniloyl-CoA <=> 2-Methylquinolin-4-ol. Anthraniloyl-CoA + 2 Malonyl-CoA <=> 2-Methylquinolin-4-ol + 3 CO2 + 3 CoA (R12049, EC 2.3.1.-). Catalysed by acyl carrier protein: acpP (PFX98_13760).
- Indoleglycerol phosphate <=> Indole. Indoleglycerol phosphate <=> Indole + D-Glyceraldehyde 3-phosphate (R02340, EC 4.2.1.20). Catalysed by tryptophan synthase alpha chain: trpA; tryptophan synthase beta chain: trpB.
- L-Methionine <=> S-Adenosyl-L-methionine. Orthophosphate + Diphosphate + S-Adenosyl-L-methionine <=> ATP + L-Methionine + H2O (R00177, EC 2.5.1.6). Catalysed by S-adenosylmethionine synthetase: metK (PFX98_10860).
- Amylose <=> Starch (R02110, EC 2.4.1.18). Catalysed by 1,4-alpha-glucan branching enzyme: glgB (PFX98_16640).
- Starch <=> Maltodextrin. Starch + n H2O <=> (n+1) Maltodextrin (R11261, EC 3.2.1.68). Catalysed by isoamylase: glgX (PFX98_16645).
- O-Phospho-L-homoserine <=> L-Threonine. O-Phospho-L-homoserine + H2O <=> L-Threonine + Orthophosphate (R01466, EC 4.2.3.1). Catalysed by threonine synthase: thrC (PFX98_21820).
- L-Arogenate <=> L-Phenylalanine. L-Arogenate <=> L-Phenylalanine + H2O + CO2 (R00691, EC 4.2.1.51). Catalysed by chorismate mutase / prephenate dehydratase: pheA.
- L-Glutamate + L-Cysteine => gamma-L-Glutamyl-L-cysteine. ATP + L-Glutamate + L-Cysteine <=> ADP + Orthophosphate + gamma-L-Glutamyl-L-cysteine (R00894, EC 6.3.2.2). Catalysed by glutamate---cysteine ligase: gshA (PFX98_02430), gshA (PFX98_09200).
- L-Histidine => Hercynine. L-Histidine + 3 S-Adenosyl-L-methionine + H+ <=> Hercynine + 3 S-Adenosyl-L-homocysteine (R01169, EC 2.1.1.44). Catalysed by L-histidine Nalpha-methyltransferase: egtD (PFX98_14695).
- trans,trans-Farnesyl diphosphate <=> di-trans,poly-cis-Undecaprenyl diphosphate. trans,trans-Farnesyl diphosphate + 8 Isopentenyl diphosphate <=> di-trans,poly-cis-Undecaprenyl diphosphate + 8 Diphosphate (R06447, EC 2.5.1.31). Catalysed by undecaprenyl diphosphate synthase: uppS (PFX98_23490).
- Acyl-carrier protein + Malonyl-CoA <=> Malonyl-[acyl-carrier protein]. Malonyl-CoA + Acyl-carrier protein <=> CoA + Malonyl-[acyl-carrier protein] (R01626, EC 2.3.1.39). Catalysed by [acyl-carrier-protein] S-malonyltransferase: fabD (PFX98_13750).
- Acetyl-CoA <=> Malonyl-CoA. ATP + Acetyl-CoA + HCO3- <=> ADP + Orthophosphate + Malonyl-CoA (R00742, EC 6.4.1.2). Catalysed by acetyl-CoA carboxylase, biotin carboxylase subunit: accC (PFX98_13130); acetyl-CoA carboxylase carboxyl transferase subunit beta: accD (PFX98_18775); acetyl-CoA carboxylase biotin carboxyl carrier protein: accB (PFX98_13135).
- cis-beta-D-Glucosyl-2-hydroxycinnamate <=> cis-2-Hydroxycinnamate. cis-beta-D-Glucosyl-2-hydroxycinnamate + H2O <=> cis-2-Hydroxycinnamate + D-Glucose (R04998, EC 3.2.1.21). Catalysed by beta-glucosidase: PFX98_11590.
- Malonyl-CoA <=> Dodecanoyl-[acyl-carrier protein]. Malonyl-CoA + Acetyl-CoA <=> Dodecanoyl-[acyl-carrier protein] (R11671). Catalysed by 3-oxoacyl-[acyl-carrier protein] reductase: fabG (PFX98_13180); enoyl-[acyl-carrier protein] reductase I: fabI (PFX98_20830); [acyl-carrier-protein] S-malonyltransferase: fabD.
- 4-Hydroxybenzoyl-CoA <=> 4-Hydroxybenzoate. 4-Hydroxybenzoyl-CoA + H2O <=> 4-Hydroxybenzoate + CoA (R01301, EC 3.1.2.23). Catalysed by 4-hydroxybenzoyl-CoA thioesterase: PFX98_16505.
- Pyruvate <=> Phosphoenolpyruvate. ATP + Pyruvate + H2O <=> AMP + Phosphoenolpyruvate + Orthophosphate (R00199, EC 2.7.9.2). Catalysed by pyruvate, water dikinase: ppsA (PFX98_23425).
- Pyruvate <=> Phosphoenolpyruvate. ATP + Pyruvate <=> ADP + Phosphoenolpyruvate (R00200, EC 2.7.1.40). Catalysed by pyruvate kinase: pyk (PFX98_10645).
- Pyruvate <=> Acetyl-CoA. Pyruvate + CoA + NAD+ <=> Acetyl-CoA + CO2 + NADH + H+ (R00209, EC 1.2.1.104). Catalysed by pyruvate dehydrogenase E1 component: aceE (PFX98_24375); pyruvate dehydrogenase E2 component (dihydrolipoyllysine-residue acetyltransferase): aceF (PFX98_24370).
- Pyruvate <=> Acetyl-CoA. 2 Reduced ferredoxin + Acetyl-CoA + CO2 + 2 H+ <=> 2 Oxidized ferredoxin + Pyruvate + CoA (R01196, EC 1.2.7.1). Catalysed by pyruvate ferredoxin oxidoreductase alpha subunit: porA (PFX98_11945).
- Sinapyl alcohol <=> Syringyl lignin (R03919, EC 1.11.1.21). Catalysed by catalase-peroxidase: katG (PFX98_07585).
- Coniferyl alcohol <=> Guaiacyl lignin (R02596, EC 1.11.1.21). Catalysed by catalase-peroxidase: katG.
- 4-Coumaryl alcohol <=> p-Hydroxyphenyl lignin (R04007, EC 1.11.1.21). Catalysed by catalase-peroxidase: katG.
- Dimethylallyl diphosphate <=> tRNA containing 6-isopentenyladenosine. Dimethylallyl diphosphate + tRNA adenine <=> Diphosphate + tRNA containing 6-isopentenyladenosine (R01122, EC 2.5.1.75). Catalysed by tRNA dimethylallyltransferase: miaA (PFX98_19580).
- Dimethylallyl diphosphate <=> 1-Hydroxy-2-methyl-2-butenyl 4-diphosphate. Dimethylallyl diphosphate + 2 Oxidized ferredoxin + H2O <=> 1-Hydroxy-2-methyl-2-butenyl 4-diphosphate + 2 Reduced ferredoxin + 2 H+ (R08210, EC 1.17.7.4). Catalysed by 4-hydroxy-3-methylbut-2-en-1-yl diphosphate reductase: ispH.
- 2-Oxoglutarate <=> Succinyl-CoA. 2-Oxoglutarate + CoA + NAD+ <=> Succinyl-CoA + CO2 + NADH + H+ (R08549, EC 1.2.1.105). Catalysed by 2-oxoglutarate dehydrogenase E2 component (dihydrolipoamide succinyltransferase): odhB (PFX98_23675).
- L-Glutamate <=> 2-Oxoglutarate. 2 L-Glutamate + NADP+ <=> L-Glutamine + 2-Oxoglutarate + NADPH + H+ (R00114, EC 1.4.1.13). Catalysed by glutamate synthase (NADPH) large chain: PFX98_12850; glutamate synthase (NADPH) small chain: PFX98_12855.
- L-Glutamate <=> L-Glutamyl 5-phosphate. ATP + L-Glutamate <=> ADP + L-Glutamyl 5-phosphate (R00239, EC 2.7.2.11). Catalysed by glutamate 5-kinase: proB (PFX98_13000).
- L-Glutamate <=> N-Acetyl-L-glutamate. Acetyl-CoA + L-Glutamate <=> CoA + N-Acetyl-L-glutamate (R00259, EC 2.3.1.1). Catalysed by glutamate N-acetyltransferase / amino-acid N-acetyltransferase: argJ (PFX98_01155); amino-acid N-acetyltransferase: argA (PFX98_23285).
- N-Acetyl-L-glutamate <=> N-Acetyl-L-glutamate 5-phosphate. ATP + N-Acetyl-L-glutamate <=> ADP + N-Acetyl-L-glutamate 5-phosphate (R02649, EC 2.7.2.8). Catalysed by acetylglutamate kinase: argB (PFX98_01445).
- Uroporphyrinogen I <=> Coproporphyrinogen I. Uroporphyrinogen I <=> Coproporphyrinogen I + 4 CO2 (R04972, EC 4.1.1.37). Catalysed by uroporphyrinogen decarboxylase: hemE.
- Heme <=> Heme O. Heme + H2O + trans,trans-Farnesyl diphosphate <=> Heme O + Diphosphate (R07411, EC 2.5.1.141). Catalysed by heme o synthase: cyoE (PFX98_09310), cyoE (PFX98_13435).
- L-Serine <=> Pyruvate. L-Serine <=> Pyruvate + Ammonia (R00220, EC 4.3.1.17, 4.3.1.19). Catalysed by L-serine dehydratase: PFX98_19920; threonine dehydratase: ilvA (PFX98_12740).
- L-Serine <=> O-Phospho-L-serine. O-Phospho-L-serine + H2O <=> L-Serine + Orthophosphate (R00582, EC 3.1.3.3). Catalysed by phosphoserine phosphatase: serB (PFX98_16165).
- O-Phospho-L-serine <=> 3-Phosphonooxypyruvate. O-Phospho-L-serine + 2-Oxoglutarate <=> 3-Phosphonooxypyruvate + L-Glutamate (R04173, EC 2.6.1.52). Catalysed by phosphoserine aminotransferase: serC (PFX98_17785).
- 2-(2'-Methylthio)ethylmalic acid <=> 3-(2'-Methylthio)ethylmalic acid (R08620, EC 4.2.1.170). Catalysed by 3-isopropylmalate/(R)-2-methylmalate dehydratase large subunit: leuC.
- 2-Oxo-5-methylthiopentanoic acid <=> Homomethionine. 2-Oxo-5-methylthiopentanoic acid + L-Amino acid <=> Homomethionine + 2-Oxo acid (R08622, EC 2.6.1.-). Catalysed by branched-chain amino acid aminotransferase: PFX98_08185.
- 2-Phospho-D-glycerate <=> Phosphoenolpyruvate. 2-Phospho-D-glycerate <=> Phosphoenolpyruvate + H2O (R00658, EC 4.2.1.11). Catalysed by enolase 1/2/3: eno (PFX98_20595).
- 2-Phospho-D-glycerate <=> 3-Phospho-D-glycerate (R01518, EC 5.4.2.12). Catalysed by 2,3-bisphosphoglycerate-independent phosphoglycerate mutase: gpmI (PFX98_24345).
- Ammonia <=> L-Glutamine. L-Glutamine + H2O <=> L-Glutamate + Ammonia (R00256, EC 3.5.1.2, 6.3.5.5). Catalysed by glutaminase: PFX98_03490; carbamoyl-phosphate synthase large subunit: carB; carbamoyl-phosphate synthase small subunit: carA.
- L-Proline <=> (S)-1-Pyrroline-5-carboxylate. L-Proline + NAD+ <=> (S)-1-Pyrroline-5-carboxylate + NADH + H+ (R01248, EC 1.5.1.2). Catalysed by pyrroline-5-carboxylate reductase: proC (PFX98_07500).
- L-Proline <=> (S)-1-Pyrroline-5-carboxylate. L-Proline + NADP+ <=> (S)-1-Pyrroline-5-carboxylate + NADPH + H+ (R01251, EC 1.5.1.2). Catalysed by pyrroline-5-carboxylate reductase: proC.
- ATP + Glycerol <=> ADP + sn-Glycerol 3-phosphate (R00847, EC 2.7.1.30). Catalysed by glycerol kinase: glpK (PFX98_08925).
- CDP-diacylglycerol <=> Phosphatidylserine. CDP-diacylglycerol + L-Serine <=> CMP + Phosphatidylserine (R01800, EC 2.7.8.8). Catalysed by CDP-diacylglycerol---serine O-phosphatidyltransferase: pssA (PFX98_09005), pssA (PFX98_23815).
- Phosphatidylserine <=> Phosphatidylethanolamine. Phosphatidylserine <=> Phosphatidylethanolamine + CO2 (R02055, EC 4.1.1.65). Catalysed by phosphatidylserine decarboxylase: asd (PFX98_02750), asd (PFX98_06490).
- 1,2-Diacyl-sn-glycerol <=> Phosphatidate. ATP + 1,2-Diacyl-sn-glycerol <=> ADP + Phosphatidate (R02240, EC 2.7.1.107). Catalysed by diacylglycerol kinase (ATP): PFX98_23855.
- ADP <=> ATP. ATP + NDP <=> ADP + Nucleoside triphosphate (R00331, EC 2.7.4.6). Catalysed by nucleoside-diphosphate kinase: ndk (PFX98_23620).
- N-Acetyl-L-glutamate 5-semialdehyde <=> N-Acetyl-L-glutamate 5-phosphate. N-Acetyl-L-glutamate 5-semialdehyde + Orthophosphate + NADP+ <=> N-Acetyl-L-glutamate 5-phosphate + NADPH + H+ (R03443, EC 1.2.1.38). Catalysed by N-acetyl-gamma-glutamyl-phosphate reductase: argC (PFX98_07315).
- sn-Glycerol 3-phosphate <=> 1-Acyl-sn-glycerol 3-phosphate. Acyl phosphate + sn-Glycerol 3-phosphate <=> 1-Acyl-sn-glycerol 3-phosphate + Orthophosphate (R12241, EC 2.3.1.275). Catalysed by acyl phosphate:glycerol-3-phosphate acyltransferase: plsY (PFX98_14810).
- D-Ribulose 5-phosphate <=> D-Xylulose 5-phosphate (R01529, EC 5.1.3.1). Catalysed by ribulose-phosphate 3-epimerase: rpe (PFX98_09960).
- 2-Polyprenyl-6-methoxy-1,4-benzoquinone <=> 2-Polyprenyl-3-methyl-6-methoxy-1,4-benzoquinone. 2-Polyprenyl-6-methoxy-1,4-benzoquinone + S-Adenosyl-L-methionine <=> 2-Polyprenyl-3-methyl-6-methoxy-1,4-benzoquinone + S-Adenosyl-L-homocysteine (R08774). Catalysed by demethylmenaquinone methyltransferase / 2-methoxy-6-polyprenyl-1,4-benzoquinol methylase: ubiE.
- 2-Polyprenyl-3-methyl-6-methoxy-1,4-benzoquinone <=> 2-Polyprenyl-3-methyl-5-hydroxy-6-methoxy-1,4-benzoquinone. 2-Polyprenyl-3-methyl-6-methoxy-1,4-benzoquinone + Reduced acceptor + Oxygen <=> 2-Polyprenyl-3-methyl-5-hydroxy-6-methoxy-1,4-benzoquinone + Acceptor + H2O (R08775, EC 1.14.13.-). Catalysed by 3-demethoxyubiquinol 3-hydroxylase: coq7.
- D-Fructose 1,6-bisphosphate <=> Glycerone phosphate + D-Glyceraldehyde 3-phosphate (R01068, EC 4.1.2.13). Catalysed by fructose-bisphosphate aldolase, class II: fba (PFX98_10660).
- D-Glyceraldehyde 3-phosphate <=> Glycerone phosphate (R01015, EC 5.3.1.1). Catalysed by triosephosphate isomerase (TIM): tpiA (PFX98_20185).
- D-Glyceraldehyde 3-phosphate <=> 3-Phospho-D-glyceroyl phosphate. D-Glyceraldehyde 3-phosphate + Orthophosphate + NAD+ <=> 3-Phospho-D-glyceroyl phosphate + NADH + H+ (R01061, EC 1.2.1.12). Catalysed by glyceraldehyde 3-phosphate dehydrogenase (phosphorylating): gap (PFX98_04845).
- D-Glyceraldehyde 3-phosphate + D-Fructose 6-phosphate <=> D-Erythrose 4-phosphate + D-Xylulose 5-phosphate. D-Fructose 6-phosphate + D-Glyceraldehyde 3-phosphate <=> D-Erythrose 4-phosphate + D-Xylulose 5-phosphate (R01067, EC 2.2.1.1). Catalysed by transketolase: tkt (PFX98_04850).
- D-Glyceraldehyde 3-phosphate + Sedoheptulose 7-phosphate <=> D-Xylulose 5-phosphate + D-Ribose 5-phosphate. Sedoheptulose 7-phosphate + D-Glyceraldehyde 3-phosphate <=> D-Ribose 5-phosphate + D-Xylulose 5-phosphate (R01641, EC 2.2.1.1). Catalysed by transketolase: tkt.
- D-Ribose 5-phosphate <=> D-Ribulose 5-phosphate (R01056, EC 5.3.1.6). Catalysed by ribose 5-phosphate isomerase A: rpiA (PFX98_18045).
- D-Glyceraldehyde 3-phosphate + Sedoheptulose 7-phosphate <=> D-Erythrose 4-phosphate + D-Fructose 6-phosphate. Sedoheptulose 7-phosphate + D-Glyceraldehyde 3-phosphate <=> D-Erythrose 4-phosphate + D-Fructose 6-phosphate (R08575, EC 2.2.1.2). Catalysed by transaldolase: tal (PFX98_12930).
- 2-Oxoadipate <=> Glutaryl-CoA. 2-Oxoadipate + CoA + NAD+ <=> Glutaryl-CoA + CO2 + NADH + H+ (R01933, EC 1.2.1.-). Catalysed by 2-oxoglutarate dehydrogenase E2 component (dihydrolipoamide succinyltransferase): odhB.
- Indole <=> L-Tryptophan. L-Serine + Indole <=> L-Tryptophan + H2O (R00674, EC 4.2.1.20). Catalysed by tryptophan synthase alpha chain: trpA; tryptophan synthase beta chain: trpB.
- S-Adenosyl-L-methionine <=> S-Adenosylmethioninamine. S-Adenosyl-L-methionine + H+ <=> S-Adenosylmethioninamine + CO2 (R00178, EC 4.1.1.50). Catalysed by S-adenosylmethionine decarboxylase: speD (PFX98_21805).
- L-Arginine <=> Urea + L-Ornithine. L-Arginine + H2O <=> L-Ornithine + Urea (R00551, EC 3.5.3.1). Catalysed by arginase: rocF (PFX98_14350).
- Propanoyl-CoA <=> (S)-Methylmalonyl-CoA. ATP + Propanoyl-CoA + HCO3- <=> ADP + Orthophosphate + (S)-Methylmalonyl-CoA (R01859, EC 6.4.1.3). Catalysed by propionyl-CoA carboxylase beta subunit: PFX98_18675.
- (S)-Malate <=> Fumarate. (S)-Malate <=> Fumarate + H2O (R01082, EC 4.2.1.2). Catalysed by fumarate hydratase, class I: PFX98_22320; fumarate hydratase, class II: fumC (PFX98_00345).
- alpha-D-Glucose 6-phosphate <=> beta-D-Glucose 6-phosphate (R02739, EC 5.3.1.9). Catalysed by glucose-6-phosphate isomerase: pgi (PFX98_12935).
- beta-D-Glucose 6-phosphate <=> D-Glucono-1,5-lactone 6-phosphate. beta-D-Glucose 6-phosphate + NADP+ <=> D-Glucono-1,5-lactone 6-phosphate + NADPH + H+ (R02736, EC 1.1.1.363, 1.1.1.49). Catalysed by glucose-6-phosphate 1-dehydrogenase: zwf (PFX98_12925).
- beta-D-Glucose 6-phosphate <=> D-Glucono-1,5-lactone 6-phosphate. beta-D-Glucose 6-phosphate + NAD+ <=> D-Glucono-1,5-lactone 6-phosphate + NADH + H+ (R10907, EC 1.1.1.363). Catalysed by glucose-6-phosphate 1-dehydrogenase: zwf.
- alpha-D-Glucose 6-phosphate <=> beta-D-Fructose 6-phosphate (R02740, EC 5.3.1.9). Catalysed by glucose-6-phosphate isomerase: pgi.
- alpha-D-Glucose 6-phosphate <=> D-Fructose 6-phosphate (R13199, EC 5.3.1.9). Catalysed by glucose-6-phosphate isomerase: pgi.
- D-Glucose 6-phosphate <=> D-Fructose 6-phosphate (R00771, EC 5.3.1.9). Catalysed by glucose-6-phosphate isomerase: pgi.
- myo-Inositol <=> 2,4,6/3,5-Pentahydroxycyclohexanone. myo-Inositol + NAD+ <=> 2,4,6/3,5-Pentahydroxycyclohexanone + NADH + H+ (R01183, EC 1.1.1.18). Catalysed by myo-inositol 2-dehydrogenase / D-chiro-inositol 1-dehydrogenase: iolG (PFX98_11275).
- Starch <=> D-Glucose 1-phosphate. Starch + Orthophosphate <=> Amylose + D-Glucose 1-phosphate (R02111, EC 2.4.1.1). Catalysed by glycogen phosphorylase: PFX98_16635; 4-alpha-glucanotransferase: malQ (PFX98_16650).
- L-Homoserine <=> O-Succinyl-L-homoserine. Succinyl-CoA + L-Homoserine <=> CoA + O-Succinyl-L-homoserine (R01777, EC 2.3.1.46). Catalysed by homoserine O-acetyltransferase/O-succinyltransferase: PFX98_05225.
- Succinate <=> Succinyl-CoA. ATP + Succinate + CoA <=> ADP + Orthophosphate + Succinyl-CoA (R00405, EC 6.2.1.5). Catalysed by succinyl-CoA synthetase alpha subunit: sucD (PFX98_05910); succinyl-CoA synthetase beta subunit: sucC (PFX98_05915).
- Succinate <=> Fumarate. Quinone + Succinate <=> Hydroquinone + Fumarate (R02164, EC 1.3.5.1). Catalysed by succinate dehydrogenase flavoprotein subunit: sdhA (PFX98_18455); succinate dehydrogenase cytochrome b subunit: sdhC (PFX98_18445); succinate dehydrogenase membrane anchor subunit: sdhD (PFX98_18450); succinate dehydrogenase flavoprotein subunit: frdA (PFX98_11885); succinate dehydrogenase subunit D: frdD (PFX98_11900).
- L-Threonine <=> Glycine. L-Threonine <=> Glycine + Acetaldehyde (R00751, EC 4.1.2.48). Catalysed by threonine aldolase: ltaE (PFX98_10065).
- L-Threonine <=> 2-Oxobutanoate. L-Threonine <=> 2-Oxobutanoate + Ammonia (R00996, EC 4.3.1.19). Catalysed by threonine dehydratase: ilvA.
- Fe-coproporphyrin III <=> Coproporphyrin III. Fe-coproporphyrin III + 2 H+ <=> Coproporphyrin III + Fe2+ (R11329, EC 4.99.1.9). Catalysed by protoporphyrin/coproporphyrin ferrochelatase: hemH.
- Aminofructose 6-phosphate <=> Iminoerythrose 4-phosphate. Aminofructose 6-phosphate + D-Ribose 5-phosphate <=> Iminoerythrose 4-phosphate + Sedoheptulose 7-phosphate (R06590, EC 2.2.1.1). Catalysed by transketolase: tkt.
- AMP <=> ADP. ATP + AMP <=> 2 ADP (R00127, EC 2.7.4.3). Catalysed by adenylate kinase: adk (PFX98_22760).
- IMP <=> 1-(5'-Phosphoribosyl)-5-formamido-4-imidazolecarboxamide. IMP + H2O <=> 1-(5'-Phosphoribosyl)-5-formamido-4-imidazolecarboxamide (R01127, EC 3.5.4.10). Catalysed by phosphoribosylaminoimidazolecarboxamide formyltransferase / IMP cyclohydrolase: purH (PFX98_01775).
- IMP <=> Xanthosine 5'-phosphate. IMP + NAD+ + H2O <=> Xanthosine 5'-phosphate + NADH + H+ (R01130, EC 1.1.1.205). Catalysed by IMP dehydrogenase: guaB (PFX98_16370).
- Xanthosine 5'-phosphate <=> Xanthosine. Xanthosine 5'-phosphate + H2O <=> Xanthosine + Orthophosphate (R02719, EC 3.1.3.5). Catalysed by 5'-nucleotidase: PFX98_12645; 5'/3'-nucleotidase: surE (PFX98_21550).
- Sulfate <=> Adenylyl sulfate. ATP + Sulfate <=> Diphosphate + Adenylyl sulfate (R00529, EC 2.7.7.4). Catalysed by sulfate adenylyltransferase subunit 2: cysD (PFX98_24605).
- L-Asparagine <=> L-Aspartate. ATP + L-Aspartate + L-Glutamine + H2O <=> AMP + Diphosphate + L-Asparagine + L-Glutamate (R00578, EC 6.3.5.4). Catalysed by asparagine synthase (glutamine-hydrolysing): asnB (PFX98_18590).
- 5-Phosphoribosylamine <=> 5-Phospho-alpha-D-ribose 1-diphosphate. 5-Phosphoribosylamine + Diphosphate + L-Glutamate <=> L-Glutamine + 5-Phospho-alpha-D-ribose 1-diphosphate + H2O (R01072, EC 2.4.2.14). Catalysed by amidophosphoribosyltransferase: purF (PFX98_18795).
- L-Leucine <=> 4-Methyl-2-oxopentanoate. L-Leucine + 2-Oxoglutarate <=> 4-Methyl-2-oxopentanoate + L-Glutamate (R01090, EC 2.6.1.42). Catalysed by branched-chain amino acid aminotransferase: PFX98_08185.
- Butanoyl-CoA <=> Crotonoyl-CoA. Butanoyl-CoA + FAD <=> FADH2 + Crotonoyl-CoA (R01175, EC 1.3.8.1). Catalysed by butyryl-CoA dehydrogenase: PFX98_12350.
- Apo-[acyl-carrier protein] <=> Acyl-carrier protein. CoA + Apo-[acyl-carrier protein] <=> Adenosine 3',5'-bisphosphate + Acyl-carrier protein (R01625, EC 2.7.8.7). Catalysed by holo-[acyl-carrier protein] synthase: acpS (PFX98_13815).
- N-Acetylornithine <=> N-Acetyl-L-glutamate 5-semialdehyde. N-Acetylornithine + 2-Oxoglutarate <=> N-Acetyl-L-glutamate 5-semialdehyde + L-Glutamate (R02283, EC 2.6.1.11). Catalysed by acetylornithine/N-succinyldiaminopimelate aminotransferase: PFX98_07525, PFX98_16725.
- Prunasin <=> Mandelonitrile. Prunasin + H2O <=> Mandelonitrile + D-Glucose (R02558, EC 3.2.1.21). Catalysed by beta-glucosidase: PFX98_11590.
- Prunasin <=> Amygdalin. Prunasin + D-Glucose <=> Amygdalin + H2O (R02985, EC 3.2.1.21). Catalysed by beta-glucosidase: PFX98_11590.
- (S)-2-Methylbutanoyl-CoA <=> 2-Methylbut-2-enoyl-CoA. (S)-2-Methylbutanoyl-CoA + Acceptor <=> 2-Methylbut-2-enoyl-CoA + Reduced acceptor (R03172, EC 1.3.8.1). Catalysed by butyryl-CoA dehydrogenase: PFX98_12350.
- Links (S)-2-Methylbutanoyl-CoA and CoA. (S)-2-Methylbutanoyl-CoA + Enzyme N6-(dihydrolipoyl)lysine <=> CoA + [Dihydrolipoyllysine-residue (2-methylpropanoyl)transferase] S-(2-methylbutanoyl)dihydrolipoyllysine (R03174, EC 2.3.1.168). Catalysed by 2-oxoisovalerate dehydrogenase E2 component (dihydrolipoyl transacylase): PFX98_18345.
- 5-Phosphoribosylamine <=> 5'-Phosphoribosylglycinamide. ATP + 5-Phosphoribosylamine + Glycine <=> ADP + Orthophosphate + 5'-Phosphoribosylglycinamide (R04144, EC 6.3.4.13). Catalysed by phosphoribosylamine---glycine ligase: purD (PFX98_15770).
- 5'-Phosphoribosylglycinamide <=> 5'-Phosphoribosyl-N-formylglycinamide. 10-Formyltetrahydrofolate + 5'-Phosphoribosylglycinamide <=> Tetrahydrofolate + 5'-Phosphoribosyl-N-formylglycinamide (R04325, EC 2.1.2.2). Catalysed by phosphoribosylglycinamide formyltransferase 1: purN (PFX98_18135).
- 5'-Phosphoribosyl-N-formylglycinamide <=> 2-(Formamido)-N1-(5'-phosphoribosyl)acetamidine. ATP + 5'-Phosphoribosyl-N-formylglycinamide + L-Glutamine + H2O <=> ADP + Orthophosphate + 2-(Formamido)-N1-(5'-phosphoribosyl)acetamidine + L-Glutamate (R04463, EC 6.3.5.3). Catalysed by phosphoribosylformylglycinamidine synthase: purL (PFX98_18500).
- 5-Carboxyamino-1-(5-phospho-D-ribosyl)imidazole <=> 1-(5-Phospho-D-ribosyl)-5-amino-4-imidazolecarboxylate (R07405, EC 5.4.99.18). Catalysed by 5-(carboxyamino)imidazole ribonucleotide mutase: purE (PFX98_10680).
- 1-(5'-Phosphoribosyl)-5-amino-4-(N-succinocarboxamide)-imidazole <=> 1-(5'-Phosphoribosyl)-5-amino-4-imidazolecarboxamide. 1-(5'-Phosphoribosyl)-5-amino-4-(N-succinocarboxamide)-imidazole <=> Fumarate + 1-(5'-Phosphoribosyl)-5-amino-4-imidazolecarboxamide (R04559, EC 4.3.2.2). Catalysed by adenylosuccinate lyase: purB (PFX98_05340).
- 1-(5'-Phosphoribosyl)-5-amino-4-imidazolecarboxamide <=> 1-(5'-Phosphoribosyl)-5-formamido-4-imidazolecarboxamide. 10-Formyltetrahydrofolate + 1-(5'-Phosphoribosyl)-5-amino-4-imidazolecarboxamide <=> Tetrahydrofolate + 1-(5'-Phosphoribosyl)-5-formamido-4-imidazolecarboxamide (R04560, EC 2.1.2.3). Catalysed by phosphoribosylaminoimidazolecarboxamide formyltransferase / IMP cyclohydrolase: purH.
- 2-Octaprenyl-6-methoxy-1,4-benzoquinone <=> 2-Octaprenyl-3-methyl-6-methoxy-1,4-benzoquinone. 2-Octaprenyl-6-methoxy-1,4-benzoquinone + S-Adenosyl-L-methionine <=> 2-Octaprenyl-3-methyl-6-methoxy-1,4-benzoquinone + S-Adenosyl-L-homocysteine (R04990). Catalysed by demethylmenaquinone methyltransferase / 2-methoxy-6-polyprenyl-1,4-benzoquinol methylase: ubiE.
- 2-Octaprenyl-3-methyl-5-hydroxy-6-methoxy-1,4-benzoquinone <=> Ubiquinone-8. 2-Octaprenyl-3-methyl-5-hydroxy-6-methoxy-1,4-benzoquinone + S-Adenosyl-L-methionine <=> Ubiquinone-8 + S-Adenosyl-L-homocysteine (R05614, EC 2.1.1.64). Catalysed by 2-polyprenyl-6-hydroxyphenyl methylase / 3-demethylubiquinone-9 3-methyltransferase: ubiG.
- UDP-glucose <=> D-Glucose 1-phosphate. UTP + D-Glucose 1-phosphate <=> Diphosphate + UDP-glucose (R00289, EC 2.7.7.9). Catalysed by UTP--glucose-1-phosphate uridylyltransferase: galU (PFX98_18265).
- alpha,alpha'-Trehalose 6-phosphate <=> alpha,alpha-Trehalose. alpha,alpha'-Trehalose 6-phosphate + H2O <=> alpha,alpha-Trehalose + Orthophosphate (R02778, EC 3.1.3.12). Catalysed by trehalose 6-phosphate phosphatase: otsB (PFX98_10965).
- Prephytoene diphosphate <=> all-trans-Phytoene + Diphosphate (R07270, EC 2.5.1.32). Catalysed by 15-cis-phytoene synthase: hpnD.

## Other genes on the map
- plsX (PFX98_13740): phosphate acyltransferase [K03621; EC 2.3.1.274]

## Modules complete in this genome
- Valine/isoleucine biosynthesis, pyruvate => valine / 2-oxobutanoate => isoleucine (M00019)
- Cysteine biosynthesis, serine => cysteine (M00021)
- Shikimate pathway, phosphoenolpyruvate + erythrose-4P => chorismate (M00022)
- Tryptophan biosynthesis, chorismate => tryptophan (M00023)
- Phenylalanine biosynthesis, chorismate => phenylpyruvate => phenylalanine (M00024)
- Histidine biosynthesis, PRPP => histidine (M00026)
- Glyoxylate cycle (M00012)
- Heme biosynthesis, plants and bacteria, glutamate => heme (M00121)
- Leucine biosynthesis, 2-oxoisovalerate => 2-oxoisocaproate (M00432)
- dTDP-L-Rha biosynthesis, Glc-1P => dTDP-L-Rha (M00793)
